Transport, Endoplasmic Reticular in Saccharomyces cerevisiae S288C
Subsystem of Results_151012_ethanol_0.25_iMM904_NADcorrected_1127_FTHFLm_YPEtoh_g_m_n_c (tlawrence3/Tasmanian-Devil), a genome-scale metabolic model of Saccharomyces cerevisiae S288C. It holds 8 reactions.
The model file names no subsystems; reactions are grouped by the subsystem or pathway that their identifiers have in BiGG, VMH, KEGG or MetaCyc, so a group may be only a fragment of its pathway.

reaction | equation | compartment | EC | gene rule | PMID
6 phospho D glucono 1 5 lactone endoplasmic reticular transport via diffusion | 6 phospho D glucono 1 5 lactone [cytosol] ⇌ 6 phospho D glucono 1 5 lactone [endoplasmic reticulum] | several | - | - | -
Dolichol phosphate endoplasmic reticular transport via proton symport | Dolichol_phosphate [cytosol] ⇌ Dolichol_phosphate [endoplasmic reticulum] | several | - | - | -
Ergosterol endoplasmic reticular transport | Ergosterol [endoplasmic reticulum] ⇌ Ergosterol [cytosol] | several | - | - | -
Ergosta 5 6 22 24  28  tetraen 3beta ol endoplamic reticular transport | Ergosta 5 7 22 24 28 tetraen 3beta ol [cytosol] ⇌ Ergosta 5 7 22 24 28 tetraen 3beta ol [endoplasmic reticulum] | several | - | - | -
Glucose 6 phosphate endoplasmic reticular transport via diffusion | D Glucose 6 phosphate [cytosol] ⇌ D Glucose 6 phosphate [endoplasmic reticulum] | several | - | - | -
Mannan endoplasmic reticulum transport via diffusion | Mannan [cytosol] ⇌ Mannan [endoplasmic reticulum] | several | - | - | -
Squalene 2 3 epoxide endoplamic reticular transport | S Squalene 2 3 epoxide [endoplasmic reticulum] ⇌ S Squalene 2 3 epoxide [cytosol] | several | - | - | -
Squalene endoplamic reticular transport | Squalene [cytosol] ⇌ Squalene [endoplasmic reticulum] | several | - | - | -